One subsystem of AGORA2 Blautia nov ERR2230152, a genome-scale metabolic model of Blautia nov ERR2230152, version 2.01: 134 reactions and 123 genes.

- ATP + H2O → ADP + H+ + phosphate in the cytosol. Demand for ATP, Cytosolic, no gene assigned. MetaNetX MNXR892.
- → DNA replication in the cytosol. DNA replication, encoded by (ERR2230152.contigs.RAST.CDS.3578 or ERR2230152.contigs.RAST.CDS.263 or ERR2230152.contigs.RAST.CDS.3937 or ERR2230152.contigs.RAST.CDS.1630 or ERR2230152.contigs.RAST.CDS.2120 or ERR2230152.contigs.RAST.CDS.1245) and unknown gene and ERR2230152.contigs.RAST.CDS.2584 and ERR2230152.contigs.RAST.CDS.2411 and ERR2230152.contigs.RAST.CDS.2583 and (ERR2230152.contigs.RAST.CDS.472 or ERR2230152.contigs.RAST.CDS.112) and unknown gene and ERR2230152.contigs.RAST.CDS.2532 and (ERR2230152.contigs.RAST.CDS.2694 or ERR2230152.contigs.RAST.CDS.3764 or ERR2230152.contigs.RAST.CDS.3076) and (ERR2230152.contigs.RAST.CDS.3845 or ERR2230152.contigs.RAST.CDS.2371 or ERR2230152.contigs.RAST.CDS.3518 or ERR2230152.contigs.RAST.CDS.4148 or ERR2230152.contigs.RAST.CDS.2231 or ERR2230152.contigs.RAST.CDS.1681) and ERR2230152.contigs.RAST.CDS.3366 and ERR2230152.contigs.RAST.CDS.3169 and unknown gene and ERR2230152.contigs.RAST.CDS.858 and ERR2230152.contigs.RAST.CDS.877 and (ERR2230152.contigs.RAST.CDS.883 or ERR2230152.contigs.RAST.CDS.1613) and unknown gene and (ERR2230152.contigs.RAST.CDS.882 or ERR2230152.contigs.RAST.CDS.1614) and ERR2230152.contigs.RAST.CDS.857 and ERR2230152.contigs.RAST.CDS.2740 and (ERR2230152.contigs.RAST.CDS.3146 or ERR2230152.contigs.RAST.CDS.4152 or ERR2230152.contigs.RAST.CDS.3546 or ERR2230152.contigs.RAST.CDS.2671) and ERR2230152.contigs.RAST.CDS.479 and ERR2230152.contigs.RAST.CDS.138.
- → Protein biosynthesis in the cytosol. Protein biosynthesis, encoded by ERR2230152.contigs.RAST.CDS.1189 and ERR2230152.contigs.RAST.CDS.1358 and ERR2230152.contigs.RAST.CDS.2738 and ERR2230152.contigs.RAST.CDS.1359 and ERR2230152.contigs.RAST.CDS.3485 and ERR2230152.contigs.RAST.CDS.1013 and ERR2230152.contigs.RAST.CDS.2886 and ERR2230152.contigs.RAST.CDS.1361 and ERR2230152.contigs.RAST.CDS.3765 and unknown gene and ERR2230152.contigs.RAST.CDS.2568 and ERR2230152.contigs.RAST.CDS.1374 and ERR2230152.contigs.RAST.CDS.2370 and ERR2230152.contigs.RAST.CDS.1140 and ERR2230152.contigs.RAST.CDS.1313 and unknown gene and ERR2230152.contigs.RAST.CDS.2538 and ERR2230152.contigs.RAST.CDS.1471 and ERR2230152.contigs.RAST.CDS.1369 and ERR2230152.contigs.RAST.CDS.1367 and ERR2230152.contigs.RAST.CDS.2569 and ERR2230152.contigs.RAST.CDS.2983 and ERR2230152.contigs.RAST.CDS.1272 and ERR2230152.contigs.RAST.CDS.1362 and ERR2230152.contigs.RAST.CDS.1386 and ERR2230152.contigs.RAST.CDS.2844 and ERR2230152.contigs.RAST.CDS.1142 and ERR2230152.contigs.RAST.CDS.1372 and ERR2230152.contigs.RAST.CDS.1360 and (ERR2230152.contigs.RAST.CDS.3530 or ERR2230152.contigs.RAST.CDS.3508 or ERR2230152.contigs.RAST.CDS.3571) and ERR2230152.contigs.RAST.CDS.611 and ERR2230152.contigs.RAST.CDS.1363 and ERR2230152.contigs.RAST.CDS.2417 and ERR2230152.contigs.RAST.CDS.1382 and (ERR2230152.contigs.RAST.CDS.1469 or ERR2230152.contigs.RAST.CDS.3890) and ERR2230152.contigs.RAST.CDS.1365 and ERR2230152.contigs.RAST.CDS.4084 and ERR2230152.contigs.RAST.CDS.2567 and ERR2230152.contigs.RAST.CDS.3491 and ERR2230152.contigs.RAST.CDS.1603 and ERR2230152.contigs.RAST.CDS.2372 and ERR2230152.contigs.RAST.CDS.1381 and ERR2230152.contigs.RAST.CDS.1185 and unknown gene and ERR2230152.contigs.RAST.CDS.1954 and ERR2230152.contigs.RAST.CDS.2855 and ERR2230152.contigs.RAST.CDS.1375 and ERR2230152.contigs.RAST.CDS.1368 and ERR2230152.contigs.RAST.CDS.3889 and ERR2230152.contigs.RAST.CDS.2709 and ERR2230152.contigs.RAST.CDS.1472 and ERR2230152.contigs.RAST.CDS.1376 and ERR2230152.contigs.RAST.CDS.1383 and ERR2230152.contigs.RAST.CDS.1026 and ERR2230152.contigs.RAST.CDS.1014 and ERR2230152.contigs.RAST.CDS.1470 and ERR2230152.contigs.RAST.CDS.1025 and ERR2230152.contigs.RAST.CDS.1429 and ERR2230152.contigs.RAST.CDS.1366 and ERR2230152.contigs.RAST.CDS.1166 and ERR2230152.contigs.RAST.CDS.836 and ERR2230152.contigs.RAST.CDS.1357 and ERR2230152.contigs.RAST.CDS.3142 and ERR2230152.contigs.RAST.CDS.1371 and ERR2230152.contigs.RAST.CDS.1356 and ERR2230152.contigs.RAST.CDS.421 and ERR2230152.contigs.RAST.CDS.3367 and ERR2230152.contigs.RAST.CDS.3484 and ERR2230152.contigs.RAST.CDS.1384 and ERR2230152.contigs.RAST.CDS.856 and ERR2230152.contigs.RAST.CDS.1364 and ERR2230152.contigs.RAST.CDS.2374 and ERR2230152.contigs.RAST.CDS.2535 and ERR2230152.contigs.RAST.CDS.1373 and ERR2230152.contigs.RAST.CDS.1370 and ERR2230152.contigs.RAST.CDS.2710 and ERR2230152.contigs.RAST.CDS.1273.
- → RNA transcription in the cytosol. RNA transcription, encoded by ERR2230152.contigs.RAST.CDS.1611 and ERR2230152.contigs.RAST.CDS.855 and ERR2230152.contigs.RAST.CDS.2409 and ERR2230152.contigs.RAST.CDS.1022 and unknown genes and ERR2230152.contigs.RAST.CDS.1021 and unknown gene and ERR2230152.contigs.RAST.CDS.1629 and ERR2230152.contigs.RAST.CDS.2541 and ERR2230152.contigs.RAST.CDS.1385 and unknown gene and ERR2230152.contigs.RAST.CDS.2531.
Boundary reactions, cytosol, leaves the system: 4-Hydroxy-benzyl alcohol; 5-deoxyribose.
Boundary reactions, cytosol, both ways: 4,5-dihydroxy-2,3-pentanedione; Produced biomass; Peptidoglycan polymer (n-1 subunits).
Boundary reactions, extracellular space, both ways: meso-2,6-Diaminoheptanedioate; L-cysteate(1-); Acetate; Acetaldehyde; N-acetyl-D-glucosamine; Adenosylcobalamin; D-alanine; L-alanine; L-alanyl-L-aspartate; L-alanyl-L-glutamine; L-alanyl-L-glutamate; L-alanylglycine; L-alanyl-L-histidine; L-alanyl-L-leucine; L-alanyl-L-threonine; L-arabinose; Arabinotriose; Arbutin; L-arginine; Arsenobetaine; Biotin; butanesulfonate; calcium(2+); Cob(I)alamin; Cob(II)alamin; Cadmium; L-cysteinylglycine; Chloride; Carbon dioxide; Co2+; chromate; Cu2+; laurate; Dextrin; 2-deoxy-D-ribose; ethanesulfonate; Ethanol; Fe2+; Fe3+; Folate; Formate; D-Fructose; Fumarate; D-Galactose; galactitol; D-Glucosamine; D-glucose; L-glutamate; Glycyl-L-asparagine; Glycyl-L-aspartate; glycine betaine; Glycerol 3-phosphate; Gly-Cys; Glycyl-L-glutamine; Glycyl-L-glutamate; Glycylleucine; Glycyl-L-methionine; Glycylphenylalanine; Glycylproline; Glycyl-L-tyrosine; proton; Hydrogen; Water; hexanesulfonate; Hg2+; L-histidine; Hypoxanthine; L-isoleucine; Isethionic acid; potassium; D-lactate; L-lactate; L-leucine; Maltose; Maltohexaose; maltotriose; D-Mannose; D-Methionine; L-methionine; L-methionyl-L-alanine; L-methionine-R-sulfoxide; L-Methionine Sulfoxide; magnesium; Mn2+; D-Mannitol; Molybdate; 3-(n-Morpholino)Propanesulfonic Acid; Menaquinone 7; methanesulfonate; Sodium; Ammonium; NMN; Nitrite; Nitrate; O2; octadecanoate (n-C18:0); Ornithine; Lead; L-phenylalanine; Protoheme; hydrogenphosphate; (R)-Pantothenate; L-proline; Putrescine; D-ribose; Riboflavin; Salicin; D-glucitol; L-serine; Siroheme; sulfate; Spermidine; Succinate; Sucrose; sulfoacetate; Taurine; Thiamin; Trehalose; tetradecanoate (n-C14:0); L-tyrosine; uracil; L-valine; Xanthine; aldehydo-D-xylose; Zinc.

Genes: ERR2230152.contigs.RAST.CDS.3578, ERR2230152.contigs.RAST.CDS.263, ERR2230152.contigs.RAST.CDS.3937, ERR2230152.contigs.RAST.CDS.1630, ERR2230152.contigs.RAST.CDS.2120, ERR2230152.contigs.RAST.CDS.1245, ERR2230152.contigs.RAST.CDS.2584, ERR2230152.contigs.RAST.CDS.2411, ERR2230152.contigs.RAST.CDS.2583, ERR2230152.contigs.RAST.CDS.472, ERR2230152.contigs.RAST.CDS.112, ERR2230152.contigs.RAST.CDS.2532, ERR2230152.contigs.RAST.CDS.2694, ERR2230152.contigs.RAST.CDS.3764, ERR2230152.contigs.RAST.CDS.3076, ERR2230152.contigs.RAST.CDS.3845, ERR2230152.contigs.RAST.CDS.2371, ERR2230152.contigs.RAST.CDS.3518, ERR2230152.contigs.RAST.CDS.4148, ERR2230152.contigs.RAST.CDS.2231, ERR2230152.contigs.RAST.CDS.1681, ERR2230152.contigs.RAST.CDS.3366, ERR2230152.contigs.RAST.CDS.3169, ERR2230152.contigs.RAST.CDS.858, ERR2230152.contigs.RAST.CDS.877, ERR2230152.contigs.RAST.CDS.883, ERR2230152.contigs.RAST.CDS.1613, ERR2230152.contigs.RAST.CDS.882, ERR2230152.contigs.RAST.CDS.1614, ERR2230152.contigs.RAST.CDS.857, ERR2230152.contigs.RAST.CDS.2740, ERR2230152.contigs.RAST.CDS.3146, ERR2230152.contigs.RAST.CDS.4152, ERR2230152.contigs.RAST.CDS.3546, ERR2230152.contigs.RAST.CDS.2671, ERR2230152.contigs.RAST.CDS.479, ERR2230152.contigs.RAST.CDS.138, ERR2230152.contigs.RAST.CDS.1189, ERR2230152.contigs.RAST.CDS.1358, ERR2230152.contigs.RAST.CDS.2738, ERR2230152.contigs.RAST.CDS.1359, ERR2230152.contigs.RAST.CDS.3485, ERR2230152.contigs.RAST.CDS.1013, ERR2230152.contigs.RAST.CDS.2886, ERR2230152.contigs.RAST.CDS.1361, ERR2230152.contigs.RAST.CDS.3765, ERR2230152.contigs.RAST.CDS.2568, ERR2230152.contigs.RAST.CDS.1374, ERR2230152.contigs.RAST.CDS.2370, ERR2230152.contigs.RAST.CDS.1140, ERR2230152.contigs.RAST.CDS.1313, ERR2230152.contigs.RAST.CDS.2538, ERR2230152.contigs.RAST.CDS.1471, ERR2230152.contigs.RAST.CDS.1369, ERR2230152.contigs.RAST.CDS.1367, ERR2230152.contigs.RAST.CDS.2569, ERR2230152.contigs.RAST.CDS.2983, ERR2230152.contigs.RAST.CDS.1272, ERR2230152.contigs.RAST.CDS.1362, ERR2230152.contigs.RAST.CDS.1386, ERR2230152.contigs.RAST.CDS.2844, ERR2230152.contigs.RAST.CDS.1142, ERR2230152.contigs.RAST.CDS.1372, ERR2230152.contigs.RAST.CDS.1360, ERR2230152.contigs.RAST.CDS.3530, ERR2230152.contigs.RAST.CDS.3508, ERR2230152.contigs.RAST.CDS.3571, ERR2230152.contigs.RAST.CDS.611, ERR2230152.contigs.RAST.CDS.1363, ERR2230152.contigs.RAST.CDS.2417, ERR2230152.contigs.RAST.CDS.1382, ERR2230152.contigs.RAST.CDS.1469, ERR2230152.contigs.RAST.CDS.3890, ERR2230152.contigs.RAST.CDS.1365, ERR2230152.contigs.RAST.CDS.4084, ERR2230152.contigs.RAST.CDS.2567, ERR2230152.contigs.RAST.CDS.3491, ERR2230152.contigs.RAST.CDS.1603, ERR2230152.contigs.RAST.CDS.2372, ERR2230152.contigs.RAST.CDS.1381, ERR2230152.contigs.RAST.CDS.1185, ERR2230152.contigs.RAST.CDS.1954, ERR2230152.contigs.RAST.CDS.2855, ERR2230152.contigs.RAST.CDS.1375, ERR2230152.contigs.RAST.CDS.1368, ERR2230152.contigs.RAST.CDS.3889, ERR2230152.contigs.RAST.CDS.2709, ERR2230152.contigs.RAST.CDS.1472, ERR2230152.contigs.RAST.CDS.1376, ERR2230152.contigs.RAST.CDS.1383, ERR2230152.contigs.RAST.CDS.1026, ERR2230152.contigs.RAST.CDS.1014, ERR2230152.contigs.RAST.CDS.1470, ERR2230152.contigs.RAST.CDS.1025, ERR2230152.contigs.RAST.CDS.1429, ERR2230152.contigs.RAST.CDS.1366, ERR2230152.contigs.RAST.CDS.1166, ERR2230152.contigs.RAST.CDS.836, ERR2230152.contigs.RAST.CDS.1357, ERR2230152.contigs.RAST.CDS.3142, ERR2230152.contigs.RAST.CDS.1371, ERR2230152.contigs.RAST.CDS.1356, ERR2230152.contigs.RAST.CDS.421, ERR2230152.contigs.RAST.CDS.3367, ERR2230152.contigs.RAST.CDS.3484, ERR2230152.contigs.RAST.CDS.1384, ERR2230152.contigs.RAST.CDS.856, ERR2230152.contigs.RAST.CDS.1364, ERR2230152.contigs.RAST.CDS.2374, ERR2230152.contigs.RAST.CDS.2535, ERR2230152.contigs.RAST.CDS.1373, ERR2230152.contigs.RAST.CDS.1370, ERR2230152.contigs.RAST.CDS.2710, ERR2230152.contigs.RAST.CDS.1273, ERR2230152.contigs.RAST.CDS.1611, ERR2230152.contigs.RAST.CDS.855, ERR2230152.contigs.RAST.CDS.2409, ERR2230152.contigs.RAST.CDS.1022, ERR2230152.contigs.RAST.CDS.1021, ERR2230152.contigs.RAST.CDS.1629, ERR2230152.contigs.RAST.CDS.2541, ERR2230152.contigs.RAST.CDS.1385, ERR2230152.contigs.RAST.CDS.2531

Subsystem: Exchange/demand reaction